One subsystem of AGORA2 Escherichia coli HM65, a genome-scale metabolic model of Escherichia coli HM65, version 2.01: 5 reactions and 4 genes.

1. UDP-apiose:apigenin 7-O-beta-D-glucoside 2-O-beta-D-apiofuranosyltransferase
   Apigenin 7-O-beta-D-glucoside + UDP-apiose <=> Apigenin 7-O-[beta-D-apiosyl-(1->2)-beta-D-glucoside] + H+ + UDP  (cytosol)
   Genes: HM65_RS12845

2. ATP:L-arabinose 1-phosphotransferase
   L-arabinose + ATP <=> ADP + beta-L-Arabinose 1-phosphate  (cytosol)
   Genes: HM65_RS14540 or WP_000144110.1

3. a-galactosidase (melibiose), EC 3.2.1.22
   H2O + Melibiose => D-Galactose + D-glucose  (cytosol)
   Genes: HM65_RS17525

4. a-galactosidase (stachyose), EC 3.2.1.22
   H2O + Stachyose <=> D-Galactose + Raffinose  (cytosol)
   Genes: HM65_RS17525

5. Raffinose galactohydrolase, EC 3.2.1.22
   H2O + Raffinose => D-Galactose + Sucrose  (cytosol)
   Genes: HM65_RS17525

Subsystem: Plant polysaccharide degradation